# Cardiolipin Biosynthesis CL(18:2(9Z,12Z)/20:3(11Z,14Z,17Z)/22:5(4Z,7Z,10Z,13Z,16Z)/20:5(5Z,8Z,11Z,14Z,17Z)) (SMP0248187, PW249950)

Organism: Homo sapiens
Category: Metabolite Pathway / Metabolic

## Summary
Cardiolipin (CL) is an important component of the inner mitochondrial membrane where it constitutes about 20% of the total lipid composition. It is essential for the optimal function of numerous enzymes that are involved in mitochondrial energy metabolism (Wikipedia). Cardiolipin biosynthesis occurs mainly in the mitochondria, but there also exists an alternative synthesis route for CDP-diacylglycerol that takes place in the endoplasmic reticulum. This second route may supplement this pathway. All membrane-localized enzymes are coloured dark green in the image. First, dihydroxyacetone phosphate (or glycerone phosphate) from glycolysis is used by the cytosolic enzyme glycerol-3-phosphate dehydrogenase [NAD(+)] to synthesize sn-glycerol 3-phosphate. Second, the mitochondrial outer membrane enzyme glycerol-3-phosphate acyltransferase esterifies an acyl-group to the sn-1 position of sn-glycerol 3-phosphate to form 1-acyl-sn-glycerol 3-phosphate (lysophosphatidic acid or LPA). Third, the enzyme 1-acyl-sn-glycerol-3-phosphate acyltransferase converts LPA into phosphatidic acid (PA or 1,2-diacyl-sn-glycerol 3-phosphate) by esterifying an acyl-group to the sn-2 position of the glycerol backbone. PA is then transferred to the inner mitochondrial membrane to continue cardiolipin synthesis. Fourth, magnesium-dependent phosphatidate cytidylyltransferase catalyzes the conversion of PA into CDP-diacylglycerol. Fifth, CDP-diacylglycerol--glycerol-3-phosphate 3-phosphatidyltransferase synthesizes phosphatidylglycerophosphate (PGP). Sixth, phosphatidylglycerophosphatase and protein-tyrosine phosphatase dephosphorylates PGP to form phosphatidylglycerol (PG). Last, cardiolipin synthase catalyzes the synthesis of cardiolipin by transferring a phosphatidyl group from a second CDP-diacylglycerol to PG. It requires a divalent metal cation cofactor.

## Proteins
Glycerol-3-phosphate dehydrogenase [NAD(+)], cytoplasmic (GPD1, P21695); 1-Acyl-sn-glycerol-3-phosphate acyltransferase epsilon (AGPAT5, Q9NUQ2); Phosphatidate cytidylyltransferase 2 (CDS2, O95674); CDP-diacylglycerol--glycerol-3-phosphate 3-phosphatidyltransferase, mitochondrial (PGS1, Q32NB8); Phosphatidylglycerophosphatase and protein-tyrosine phosphatase 1 (PTPMT1, Q8WUK0); Cardiolipin synthase (CRLS1, Q9UJA2); Glycerol-3-phosphate acyltransferase

## Genes in the diagram
GPAM

## Metabolites
Coenzyme A; Cytidine monophosphate; Cytidine triphosphate; Dihydroxyacetone phosphate; Eicosatrienoyl-CoA; Glycerol 3-phosphate; Hydrogen Ion; Linoleoyl-CoA; LysoPA(18:2(9Z,12Z)/0:0); NAD; NADH; PG(16:0/16:0); Phosphate; Pyrophosphate; Water

## Reactions among these elements
1. Dihydroxyacetone phosphate + NADH => Glycerol 3-phosphate + NAD; catalysed by Glycerol-3-phosphate dehydrogenase [NAD(+)], cytoplasmic (GPD1)
2. Linoleoyl-CoA + Glycerol 3-phosphate => Coenzyme A + LysoPA(18:2(9Z,12Z)/0:0); catalysed by Glycerol-3-phosphate acyltransferase (GPAM), glycerol-3-phosphate acyltransferase

## References
PMID 16678169, PMID 21173190, PMID 22409430, PMID 16460752, PMID 24549054, PMID 7772607, PMID 14702039, PMID 17974005